Methane metabolism - Idiomarina sp. OXR-189
KEGG pathway idx00680
Organism: Idiomarina sp. OXR-189 (Prokaryotes > Bacteria > other Gammaproteobacteria > Idiomarina)
Derived from the reference map by orthology, which does not show that the pathway is active here.
Only part of this genome's gene assignments is listed here.
Class: Metabolism > Energy metabolism

[Reactions]
- Acetate <=> Acetyl-CoA. ATP + Acetate + CoA <=> AMP + Diphosphate + Acetyl-CoA (R00235, EC 6.2.1.1). Catalysed by acetyl-CoA synthetase: acs (UM402_03125).
- Glycerone phosphate <=> D-Fructose 1,6-bisphosphate. D-Fructose 1,6-bisphosphate <=> Glycerone phosphate + D-Glyceraldehyde 3-phosphate (R01068, EC 4.1.2.13). Catalysed by fructose-bisphosphate aldolase, class II: fba (UM402_10790).
- S-(Hydroxymethyl)glutathione => S-Formylglutathione. S-(Hydroxymethyl)glutathione + NAD+ <=> S-Formylglutathione + NADH + H+ (R06983, EC 1.1.1.284). Catalysed by S-(hydroxymethyl)glutathione dehydrogenase / alcohol dehydrogenase: UM402_08840.
